Valine, leucine and isoleucine biosynthesis - Xanthomonas oryzae pv. oryzae PXO86
KEGG pathway xoy00290
Organism: Xanthomonas oryzae pv. oryzae PXO86 (Prokaryotes > Bacteria > other Gammaproteobacteria > Xanthomonas)
Genes are placed on KEGG's reference pathway by orthology. The organism may not use every step.
Class: Metabolism > Amino acid metabolism

Valine/isoleucine biosynthesis, pyruvate => valine / 2-oxobutanoate => isoleucine (module M00019, complete in this genome)
Step 1: Pyruvate => (S)-2-Acetolactate. (S)-2-Acetolactate + CO2 <=> 2 Pyruvate (R00226, EC 2.2.1.6). Catalysed by acetolactate synthase I/II/III large subunit: AZ54_20100; acetolactate synthase II small subunit: AZ54_20105.
Step 2: (S)-2-Acetolactate <=> 3-Hydroxy-3-methyl-2-oxobutanoic acid (R05071, EC 1.1.1.86). Catalysed by ketol-acid reductoisomerase: AZ54_20095.
Step 3: 3-Hydroxy-3-methyl-2-oxobutanoic acid <=> (R)-2,3-Dihydroxy-3-methylbutanoate. (R)-2,3-Dihydroxy-3-methylbutanoate + NADP+ <=> 3-Hydroxy-3-methyl-2-oxobutanoic acid + NADPH + H+ (R04440, EC 1.1.1.86). Catalysed by ketol-acid reductoisomerase: AZ54_20095.
- Alternative to steps 2-3: (S)-2-Acetolactate => (R)-2,3-Dihydroxy-3-methylbutanoate. (R)-2,3-Dihydroxy-3-methylbutanoate + NADP+ <=> (S)-2-Acetolactate + NADPH + H+ (R04439, EC 1.1.1.86). Catalysed by ketol-acid reductoisomerase: AZ54_20095.
Step 4: (R)-2,3-Dihydroxy-3-methylbutanoate => 3-Methyl-2-oxobutanoic acid. (R)-2,3-Dihydroxy-3-methylbutanoate <=> 3-Methyl-2-oxobutanoic acid + H2O (R04441, EC 4.2.1.9). Catalysed by dihydroxy-acid dehydratase: AZ54_02815.
Step 5: 3-Methyl-2-oxobutanoic acid => L-Valine. L-Valine + 2-Oxoglutarate <=> 3-Methyl-2-oxobutanoic acid + L-Glutamate (R01214, EC 2.6.1.42). Catalysed by branched-chain amino acid aminotransferase: AZ54_05570.
Step 6: New starting compound: 2-Oxobutanoate => (S)-2-Aceto-2-hydroxybutanoate. Pyruvate + 2-Oxobutanoate <=> (S)-2-Aceto-2-hydroxybutanoate + CO2 (R08648, EC 2.2.1.6). Catalysed by acetolactate synthase I/II/III large subunit: AZ54_20100; acetolactate synthase II small subunit: AZ54_20105.
Step 7: (S)-2-Aceto-2-hydroxybutanoate <=> (R)-3-Hydroxy-3-methyl-2-oxopentanoate (R05069, EC 1.1.1.86). Catalysed by ketol-acid reductoisomerase: AZ54_20095.
Step 8: (R)-3-Hydroxy-3-methyl-2-oxopentanoate <=> (R)-2,3-Dihydroxy-3-methylpentanoate. (R)-2,3-Dihydroxy-3-methylpentanoate + NADP+ <=> (R)-3-Hydroxy-3-methyl-2-oxopentanoate + NADPH + H+ (R05068, EC 1.1.1.86). Catalysed by ketol-acid reductoisomerase: AZ54_20095.
Step 9: (R)-2,3-Dihydroxy-3-methylpentanoate => (S)-3-Methyl-2-oxopentanoic acid. (R)-2,3-Dihydroxy-3-methylpentanoate <=> (S)-3-Methyl-2-oxopentanoic acid + H2O (R05070, EC 4.2.1.9). Catalysed by dihydroxy-acid dehydratase: AZ54_02815.
Step 10: (S)-3-Methyl-2-oxopentanoic acid => L-Isoleucine. L-Isoleucine + 2-Oxoglutarate <=> (S)-3-Methyl-2-oxopentanoic acid + L-Glutamate (R02199, EC 2.6.1.42). Catalysed by branched-chain amino acid aminotransferase: AZ54_05570.

Leucine biosynthesis, 2-oxoisovalerate => 2-oxoisocaproate (module M00432, complete in this genome)
Step 1: 3-Methyl-2-oxobutanoic acid + Acetyl-CoA => alpha-Isopropylmalate. alpha-Isopropylmalate + CoA <=> Acetyl-CoA + 3-Methyl-2-oxobutanoic acid + H2O (R01213, EC 2.3.3.13). Catalysed by 2-isopropylmalate synthase: AZ54_20115.
Step 2: alpha-Isopropylmalate <=> (2R,3S)-3-Isopropylmalate. alpha-Isopropylmalate <=> 2-Isopropylmaleate + H2O (R03968, EC 4.2.1.33). Catalysed by 3-isopropylmalate/(R)-2-methylmalate dehydratase large subunit: AZ54_20135; 3-isopropylmalate/(R)-2-methylmalate dehydratase small subunit: AZ54_20130. Then: (2R,3S)-3-Isopropylmalate <=> 2-Isopropylmaleate + H2O (R04001, EC 4.2.1.33). Catalysed by 3-isopropylmalate/(R)-2-methylmalate dehydratase large subunit: AZ54_20135; 3-isopropylmalate/(R)-2-methylmalate dehydratase small subunit: AZ54_20130.
Step 3: (2R,3S)-3-Isopropylmalate => 4-Methyl-2-oxopentanoate. (2R,3S)-3-Isopropylmalate + NAD+ <=> (2S)-2-Isopropyl-3-oxosuccinate + NADH + H+ (R04426, EC 1.1.1.85). Catalysed by 3-isopropylmalate dehydrogenase: AZ54_20120. Then: 4-Methyl-2-oxopentanoate + CO2 <=> (2S)-2-Isopropyl-3-oxosuccinate (R01652). Non-enzymatic.

Isoleucine biosynthesis, pyruvate => 2-oxobutanoate (module M00535, partly present)
Step 1: Pyruvate => (R)-2-Methylmalate. Reaction R07399. No gene is listed for this step.
Step 2: (R)-2-Methylmalate => 2-Methylmaleate. (R)-2-Methylmalate <=> 2-Methylmaleate + H2O (R03896, EC 4.2.1.35). Catalysed by 3-isopropylmalate/(R)-2-methylmalate dehydratase large subunit: AZ54_20135; 3-isopropylmalate/(R)-2-methylmalate dehydratase small subunit: AZ54_20130.
Step 3: 2-Methylmaleate => D-erythro-3-Methylmalate. 2-Methylmaleate + H2O <=> D-erythro-3-Methylmalate (R03898, EC 4.2.1.35). Catalysed by 3-isopropylmalate/(R)-2-methylmalate dehydratase large subunit: AZ54_20135; 3-isopropylmalate/(R)-2-methylmalate dehydratase small subunit: AZ54_20130.
Step 4: D-erythro-3-Methylmalate => 2-Oxobutanoate. 2-Oxobutanoate + CO2 + NADH + H+ <=> D-erythro-3-Methylmalate + NAD+ (R00994, EC 1.1.1.85). Catalysed by 3-isopropylmalate dehydrogenase: AZ54_20120.

Further reactions
- L-Threonine => 2-Oxobutanoate. L-Threonine <=> 2-Oxobutanoate + Ammonia (R00996, EC 4.3.1.19). Catalysed by threonine dehydratase: AZ54_01105, AZ54_20110.
- 3-Methyl-2-oxobutanoic acid <=> L-Valine. L-Valine + Pyruvate <=> 3-Methyl-2-oxobutanoic acid + L-Alanine (R01215, EC 2.6.1.66). Catalysed by alanine-synthesizing transaminase: AZ54_19095.
- 3-Methyl-2-oxobutanoic acid => L-Valine. L-Valine + H2O + NAD+ <=> 3-Methyl-2-oxobutanoic acid + Ammonia + NADH + H+ (R01434, EC 1.4.1.9). Catalysed by leucine dehydrogenase: AZ54_15085.
- (S)-3-Methyl-2-oxopentanoic acid => L-Isoleucine. L-Isoleucine + NAD+ + H2O <=> (S)-3-Methyl-2-oxopentanoic acid + Ammonia + NADH + H+ (R02196, EC 1.4.1.9). Catalysed by leucine dehydrogenase: AZ54_15085.
- L-Leucine <=> 4-Methyl-2-oxopentanoate. L-Leucine + H2O + NAD+ <=> 4-Methyl-2-oxopentanoate + Ammonia + NADH + H+ (R01088, EC 1.4.1.9). Catalysed by leucine dehydrogenase: AZ54_15085.
- L-Leucine <=> 4-Methyl-2-oxopentanoate. L-Leucine + 2-Oxoglutarate <=> 4-Methyl-2-oxopentanoate + L-Glutamate (R01090, EC 2.6.1.42). Catalysed by branched-chain amino acid aminotransferase: AZ54_05570.

Modules complete in this genome
- Valine/isoleucine biosynthesis, pyruvate => valine / 2-oxobutanoate => isoleucine (M00019)
- Isoleucine biosynthesis, threonine => 2-oxobutanoate => isoleucine (M00570)
- Leucine biosynthesis, 2-oxoisovalerate => 2-oxoisocaproate (M00432)
